Fatty acid biosynthesis in an organism or community that the file does not name
Subsystem of model (O2U/Lepto-Gluc-Metab), a genome-scale metabolic model of an organism or community that the file does not name. It holds 27 reactions and 17 genes.
The model file names no subsystems; reactions are grouped by the subsystem or pathway that their identifiers have in BiGG, VMH, KEGG or MetaCyc, so a group may be only a fragment of its pathway.
Identifiers like kga:ST1E_0045 are KEGG genes, often of other species, which seem to stand in for this genome's matching genes.

- ATP + Acetyl-CoA + H2CO3 → ADP + Phosphate + H+ + Malonyl-CoA in the cytosol. ACCOACr (EC 6.4.1.2), encoded by kga:ST1E_0045.
- Malonyl-CoA + H+ + ACP → CoA + Malonyl-acyl-carrierprotein- in the cytosol. FabD (EC 2.3.1.39, 2.3.1.85, 2.3.1.86), encoded by lkm:EFP84_19320.
- Butyryl-ACP + Malonyl-acyl-carrierprotein- → CO2 + 3-Oxohexanoyl-[acp] + ACP in the cytosol. 3-oxo-hexanoyl-[acyl-carrier protein] synthase (EC 2.3.1.179, 2.3.1.180, 2.3.1.41), encoded by lbj:LBJ_2178 or fjo:Fjoh_4313.
- 3-Oxohexanoyl-[acp] + NADPH → D-3-Hydroxyhexanoyl-[acp] + NADP in the cytosol. 3-Hydroxyhexanoyl-[Acyl-Carrier Protein] Reductase (EC 1.1.1.100, 2.3.1.85, 2.3.1.86), encoded by spoa:EQM13_17665 or lbj:LBJ_2113 or lst:LSS_07604 or dwd:DSCW_59070 or phc:BBI08_16515 or lbj:LBJ_0451 or lil:LB_121 or gsb:GSUB_07665 or shv:AAT16_01780 or ock:EXM22_00360 or lbj:LBJ_3009 or lwl:FHG68_20070 or lbj:LBJ_1300.
- D-3-Hydroxyhexanoyl-[acp] → (2E)-Hexenoyl-[acp] + H2O in the cytosol. Fatty-Acid Synthase (EC 2.3.1.85, 2.3.1.86, 4.2.1.58), encoded by lkm:EFP84_19320.
- NADPH + H+ + (2E)-Hexenoyl-[acp] → NADP + Hexanoyl-ACP in the cytosol. Enoyl-[Acyl-Carrier-Protein] Reductase (Nadph) (N-C6:0) (EC 1.3.1.10, 1.3.1.39, 2.3.1.85), encoded by lkm:EFP84_19320.
- Hexanoyl-ACP + H+ + Malonyl-acyl-carrierprotein- → CO2 + 3-oxooctanoyl-acp + ACP in the cytosol. 3-oxo-octanoyl-[acyl-carrier protein] synthase (EC 2.3.1.179, 2.3.1.180, 2.3.1.41), encoded by lbj:LBJ_2178 or fjo:Fjoh_4313.
- 3-oxooctanoyl-acp + NADPH + H+ → (R)-3-Hydroxyoctanoyl-[acyl-carrier protein] + NADP in the cytosol. (3R)-3-Hydroxyoctanoyl-[acyl-carrier-protein]:NADP+ oxidoreductase (EC 1.1.1.100, 2.3.1.85, 2.3.1.86), encoded by spoa:EQM13_17665 or lbj:LBJ_2113 or lst:LSS_07604 or dwd:DSCW_59070 or phc:BBI08_16515 or lbj:LBJ_0451 or lil:LB_121 or gsb:GSUB_07665 or shv:AAT16_01780 or ock:EXM22_00360 or lbj:LBJ_3009 or lwl:FHG68_20070 or lbj:LBJ_1300.
- (R)-3-Hydroxyoctanoyl-[acyl-carrier protein] → H2O + (2E)-Octenoyl-[acp] in the cytosol. Fatty-Acid Synthase (EC 2.3.1.85, 2.3.1.86, 4.2.1.58), encoded by lkm:EFP84_19320.
- (2E)-Octenoyl-[acp] + NADPH + H+ → NADP + Octanoyl-ACP in the cytosol. Enoyl-[Acyl-Carrier-Protein] Reductase (Nadph) (N-C8:0) (EC 1.3.1.10, 1.3.1.39, 2.3.1.85), encoded by lkm:EFP84_19320.
- Octanoyl-ACP + Malonyl-acyl-carrierprotein- → CO2 + 3-oxodecanoyl-acp + ACP in the cytosol. 3-oxo-decanoyl-[acyl-carrier protein] synthase (EC 2.3.1.179, 2.3.1.180, 2.3.1.41), encoded by lbj:LBJ_2178 or fjo:Fjoh_4313.
- 3-oxodecanoyl-acp + NADPH + H+ → (R)-3-Hydroxydecanoyl-[acyl-carrier protein] + NADP in the cytosol. (3R)-3-Hydroxydecanoyl-[acyl-carrier-protein]:NADP+ oxidoreductase (EC 1.1.1.100, 2.3.1.85, 2.3.1.86), encoded by spoa:EQM13_17665 or lbj:LBJ_2113 or lst:LSS_07604 or dwd:DSCW_59070 or phc:BBI08_16515 or lbj:LBJ_0451 or lil:LB_121 or gsb:GSUB_07665 or shv:AAT16_01780 or ock:EXM22_00360 or lbj:LBJ_3009 or lwl:FHG68_20070 or lbj:LBJ_1300.
- (R)-3-Hydroxydecanoyl-[acyl-carrier protein] → (2E)-Decenoyl-[acp] + H2O + H+ in the cytosol. Fatty-Acid Synthase (EC 2.3.1.85, 2.3.1.86, 4.2.1.58), encoded by lkm:EFP84_19320.
- NADPH + 2 H+ + (2E)-Decenoyl-[acp] → NADP + Decanoyl-ACP in the cytosol. Enoyl-[Acyl-Carrier-Protein] Reductase (Nadph) (N-C10:0) (EC 1.3.1.10, 2.3.1.85), encoded by lkm:EFP84_19320.
- Decanoyl-ACP + Malonyl-acyl-carrierprotein- → CO2 + 3-oxododecanoyl-acp + ACP in the cytosol. 3-oxo-dodecanoyl-[acyl-carrier protein] synthase (EC 2.3.1.179, 2.3.1.180, 2.3.1.41), encoded by lbj:LBJ_2178 or fjo:Fjoh_4313.
- 3-oxododecanoyl-acp + NADPH → D-3-Hydroxydodecanoyl-[acp] + NADP in the cytosol. 3-Oxo-Dodecanoyl-[Acyl-Carrier Protein] Reductase (EC 1.1.1.100, 2.3.1.85, 2.3.1.86), encoded by spoa:EQM13_17665 or lbj:LBJ_2113 or lst:LSS_07604 or dwd:DSCW_59070 or lkm:EFP84_19320 or phc:BBI08_16515 or lbj:LBJ_0451 or lil:LB_121 or gsb:GSUB_07665 or shv:AAT16_01780 or ock:EXM22_00360 or lbj:LBJ_3009 or lwl:FHG68_20070 or lbj:LBJ_1300.
- D-3-Hydroxydodecanoyl-[acp] → (2E)-Dodecenoyl-[acp] + H2O in the cytosol. Fatty-Acid Synthase (EC 2.3.1.85, 2.3.1.86, 4.2.1.58), encoded by lkm:EFP84_19320.
- NADPH + 2 H+ + (2E)-Dodecenoyl-[acp] → NADP + Dodecanoyl-ACP in the cytosol. Enoyl-[Acyl-Carrier-Protein] Reductase (Nadph) (N-C12:0) (EC 1.3.1.10, 1.3.1.39, 2.3.1.85), encoded by lkm:EFP84_19320.
- Dodecanoyl-ACP + Malonyl-acyl-carrierprotein- → CO2 + 3-oxotetradecanoyl-acp + ACP in the cytosol. Beta-Ketoacyl-Acp Synthetase (EC 2.3.1.179, 2.3.1.180, 2.3.1.41), encoded by lbj:LBJ_2178 or fjo:Fjoh_4313.
- 3-oxotetradecanoyl-acp + NADPH → HMA + NADP in the cytosol. 3-Oxo-Meristoyl-[Acyl-Carrier Protein] Reductase (EC 1.1.1.100, 2.3.1.85, 2.3.1.86), encoded by spoa:EQM13_17665 or lbj:LBJ_2113 or lst:LSS_07604 or dwd:DSCW_59070 or phc:BBI08_16515 or lbj:LBJ_0451 or lil:LB_121 or gsb:GSUB_07665 or shv:AAT16_01780 or ock:EXM22_00360 or lbj:LBJ_3009 or lwl:FHG68_20070 or lbj:LBJ_1300.
- HMA → (2E)-Tetradecenoyl-[acp] + H2O in the cytosol. Fatty-Acid Synthase (EC 2.3.1.85, 2.3.1.86, 4.2.1.59), encoded by lkm:EFP84_19320.
- NADPH + 2 H+ + (2E)-Tetradecenoyl-[acp] → NADP + Myristoyl-ACP in the cytosol. C-acyltransferase(decarboxylating, oxoacyl- and enoyl-reducing and (EC 1.3.1.10, 2.3.1.85), encoded by lkm:EFP84_19320.
- Acetyl-CoA + ACP → CoA + Acetyl-ACP in the cytosol. 3-oxoacyl-[acyl-carrier-protein] synthase III, beta-ketoacyl-ACP synthase III / 3-ketoacyl-acyl carrier protein synthase III (KAS III) (EC 2.3.1.179, 2.3.1.180, 2.3.1.38), encoded by lkm:EFP84_19320.
- Acetyl-ACP + Malonyl-acyl-carrierprotein- → CO2 + Acetoacetyl-ACP + ACP in the cytosol. Acetoacetyl-[Acyl-Carrier Protein] Synthase (EC 2.3.1.179, 2.3.1.180, 2.3.1.41), encoded by lbj:LBJ_2178 or fjo:Fjoh_4313.
- Acetoacetyl-ACP + NADPH → (R)-3-Hydroxybutanoyl-[acyl-carrier protein] + NADP in the cytosol. (3R)-3-Hydroxybutanoyl-[acyl-carrier protein]:NADP+ oxidoreductase (EC 1.1.1.100, 2.3.1.85, 2.3.1.86), encoded by spoa:EQM13_17665 or lbj:LBJ_2113 or lst:LSS_07604 or dwd:DSCW_59070 or phc:BBI08_16515 or lbj:LBJ_0451 or lil:LB_121 or gsb:GSUB_07665 or shv:AAT16_01780 or ock:EXM22_00360 or lbj:LBJ_3009 or lwl:FHG68_20070 or lbj:LBJ_1300.
- (R)-3-Hydroxybutanoyl-[acyl-carrier protein] → H2O + But-2-enoyl-[acyl-carrier protein] in the cytosol. Crotonoyl-[Acyl-Carrier-Protein] Hydratase (EC 4.2.1.58), encoded by lkm:EFP84_19320.
- But-2-enoyl-[acyl-carrier protein] + NADPH + 2 H+ → NADP + Butyryl-ACP in the cytosol. Enoyl-[Acyl-Carrier-Protein] Reductase (Nadph) (N-C4:0) (EC 1.3.1.10), encoded by lkm:EFP84_19320.